One subsystem of 912594.4 (emmamglass/ProbioticsAndWomensHealth), a genome-scale metabolic model of Mycolicibacterium iranicum: 11 reactions and 153 genes.
The model file names no subsystems; reactions are grouped by the subsystem or pathway that their identifiers have in BiGG, VMH, KEGG or MetaCyc, so a group may be only a fragment of its pathway.
Gene identifiers with a prefix, such as mmal:CKJ54_10525, appear to be sequence matches in KEGG and can belong to other species.

1. Butanoyl-CoA:oxygen 2-oxidoreductase, EC 1.3.3.6, 1.3.8.1, 1.3.99.-
   Butyryl-CoA + FAD ⇌ Crotonyl-CoA + FADH2  (cytosol)
   Genes: mmal:CKJ54_10525 or rpa:RPA1709 or bic:LMTR13_05485 or msa:Mycsm_00059 or eke:EK0264_09235 or snj:A7E77_01290 or cuh:BJN34_31060 or ctc:CTC_01387 or sje:AAV35_002160 or cdo:CDOO_09020 or mauu:NCTC10437_04564 or dein:DAAJ005_01460 or hru:Halru_1330 or psee:FRP1_20730 or rpa:RPA1710 or bxe:Bxe_C0702 or mgi:Mflv_2442 or psey:GU243_03785 or sand:H3309_14440 or mav:MAV_2593 or mva:Mvan_3808 or gtm:GT3921_01995 or reu:Reut_B3835 or rha:RHA1_ro10306 or rpt:Rpal_1908 or mva:Mvan_3918 or mdu:MDUV_26110 or nno:NONO_c31630 or reh:H16_B0752 or mva:Mvan_0281 or aol:S58_21410 or rpa:RPA4798 or mvq:MYVA_4007 or rca:Rcas_1889 or mauu:NCTC10437_05489 or mvq:MYVA_1729 or dit:C3V38_08715 or fal:FRAAL2621 or mmal:CKJ54_10545 or mvq:MYVA_4002 or rme:Rmet_4575 or mvq:MYVA_2460 or rpc:RPC_2197 or mmi:MMAR_3982 or err:DVR09_05375 or reh:H16_B0722 or fre:Franean1_4497 or ptb:DER53_04220 or bmb:BruAb1_1314 or rpe:RPE_3823

2. Probable Enoyl-Coa Hydratase/Isomerase, EC 4.2.1.-, 4.2.1.17, 4.2.1.55
   Crotonyl-CoA + H2O ⇌ (S)-3-Hydroxybutyryl-CoA  (cytosol)
   Genes: mdu:MDUV_51180 or mcht:MCHIJ_42380 or mdu:MDUV_10340 or mauu:NCTC10437_03833 or pnp:IJ22_32830 or amyb:BKN51_05285 or msp:Mspyr1_46770 or mkn:MKAN_10100 or mauu:NCTC10437_01327 or mye:AB431_25730 or mauu:NCTC10437_00634 or mva:Mvan_1226 or mauu:NCTC10437_01053 or mva:Mvan_4851 or mvq:MYVA_4022 or mrh:MycrhN_0135 or msp:Mspyr1_14610 or sdf:ACG33_12435 or mgi:Mflv_1568 or mva:Mvan_4253 or mye:AB431_14425 or mdu:MDUV_10150 or mdu:MDUV_28980 or fri:FraEuI1c_5280 or mvq:MYVA_3930 or mcb:Mycch_1731 or mva:Mvan_5216 or mcb:Mycch_3990 or stri:C7M71_000520 or mgi:Mflv_4354 or mrh:MycrhN_0130 or mva:Mvan_1272 or dex:HWD60_13890 or mvq:MYVA_1709 or mva:Mvan_5613 or mauu:NCTC10437_04408 or mvq:MYVA_4811 or mauu:NCTC10437_01941 or mauu:NCTC10437_02189 or dih:G7047_23800 or mcb:Mycch_2459

3. (S)-3-Hydroxybutanoyl-CoA 3-epimerase, EC 5.1.2.3
   (S)-3-Hydroxybutyryl-CoA ⇌ (R)-3-Hydroxybutanoyl-CoA  (cytosol)
   Genes: mdu:MDUV_51180

4. Long-Chain-3-Hydroxyacyl-Coa Dehydrogenase, EC 1.1.1.211, 1.1.1.35
   NAD + (S)-3-Hydroxybutyryl-CoA ⇌ Acetoacetyl-CoA + NADH + H+  (cytosol)
   Genes: mdu:MDUV_51180 or cbw:RR42_s3042

5. Acetyl-Coa C-Acyltransferase, Putative / 3-Ketoacyl-Coa Thiolase, Putative, EC 2.3.1.9
   2 Acetyl-CoA ⇌ CoA + Acetoacetyl-CoA  (cytosol)
   Genes: axn:AX27061_0112 or mmal:CKJ54_12890 or mauu:NCTC10437_04582 or mauu:NCTC10437_00264 or mgi:Mflv_2505 or abs:AZOBR_p270122 or mcb:Mycch_3750 or asd:AS9A_0436 or mauu:NCTC10437_04986 or fre:Franean1_3389 or mit:OCO_22970 or reh:H16_A2148 or nno:NONO_c37230 or mfj:MFLOJ_40910 or abf:AMK58_22500 or mphl:MPHLCCUG_01917 or mvq:MYVA_1875 or mcb:Mycch_4433 or sjp:SJA_C1-02090 or mva:Mvan_4939 or aab:A4R43_07105 or barc:AOA65_0022 or bhz:ACR54_02418 or adk:Alide2_1838 or mauu:NCTC10437_02965 or mva:Mvan_4677 or mdu:MDUV_49190

6. Glutaryl-CoA:(acceptor) 2,3-oxidoreductase (decarboxylating), EC 1.3.99.7
   FAD + H+ + Glutaryl-CoA ⇌ CO2 + Crotonyl-CoA + FADH2  (cytosol)
   Genes: mauu:NCTC10437_04397

7. Lauroyl-CoA:(acceptor) 2,3-oxidoreductase, EC 1.3.3.6, 1.3.99.-, 1.3.99.13
   FADH2 + (2E)-Dodecenoyl-CoA → Lauroyl-CoA + FAD  (cytosol)
   Genes: mmal:CKJ54_10525 or rpa:RPA1709 or bic:LMTR13_05485 or msa:Mycsm_00059 or eke:EK0264_09235 or snj:A7E77_01290 or cuh:BJN34_31060 or cdo:CDOO_09020 or mauu:NCTC10437_04564 or dein:DAAJ005_01460 or hru:Halru_1330 or psee:FRP1_20730 or rpa:RPA1710 or bxe:Bxe_C0702 or mgi:Mflv_2442 or psey:GU243_03785 or sand:H3309_14440 or mav:MAV_2593 or mva:Mvan_3808 or reu:Reut_B3835 or rha:RHA1_ro10306 or rpt:Rpal_1908 or mva:Mvan_3918 or mdu:MDUV_26110 or nno:NONO_c31630 or mva:Mvan_0281 or aol:S58_21410 or rpa:RPA4798 or mvq:MYVA_4007 or rca:Rcas_1889 or mauu:NCTC10437_05489 or mvq:MYVA_1729 or dit:C3V38_08715 or fal:FRAAL2621 or mmal:CKJ54_10545 or mvq:MYVA_4002 or rme:Rmet_4575 or mvq:MYVA_2460 or rpc:RPC_2197 or mmi:MMAR_3982 or err:DVR09_05375 or reh:H16_B0722 or fre:Franean1_4497 or rpe:RPE_3823

8. Octanoyl-CoA:oxygen 2-oxidoreductase, EC 1.3.3.6, 1.3.99.-, 1.3.99.13
   FADH2 + (2E)-Octenoyl-CoA → Octanoyl-CoA + FAD  (cytosol)
   Genes: mmal:CKJ54_10525 or rpa:RPA1709 or bic:LMTR13_05485 or msa:Mycsm_00059 or eke:EK0264_09235 or snj:A7E77_01290 or cuh:BJN34_31060 or cdo:CDOO_09020 or mauu:NCTC10437_04564 or dein:DAAJ005_01460 or hru:Halru_1330 or psee:FRP1_20730 or rpa:RPA1710 or bxe:Bxe_C0702 or mgi:Mflv_2442 or psey:GU243_03785 or sand:H3309_14440 or mav:MAV_2593 or mva:Mvan_3808 or reu:Reut_B3835 or rha:RHA1_ro10306 or rpt:Rpal_1908 or mva:Mvan_3918 or mdu:MDUV_26110 or nno:NONO_c31630 or mva:Mvan_0281 or aol:S58_21410 or rpa:RPA4798 or mvq:MYVA_4007 or rca:Rcas_1889 or mauu:NCTC10437_05489 or mvq:MYVA_1729 or dit:C3V38_08715 or fal:FRAAL2621 or mmal:CKJ54_10545 or mvq:MYVA_4002 or rme:Rmet_4575 or mvq:MYVA_2460 or rpc:RPC_2197 or mmi:MMAR_3982 or err:DVR09_05375 or reh:H16_B0722 or fre:Franean1_4497 or rpe:RPE_3823

9. Decanoyl-CoA:(acceptor) 2,3-oxidoreductase, EC 1.3.3.6, 1.3.99.-, 1.3.99.13
   FADH2 + (2E)-Decenoyl-CoA → Decanoyl-CoA + FAD  (cytosol)
   Genes: mmal:CKJ54_10525 or rpa:RPA1709 or bic:LMTR13_05485 or msa:Mycsm_00059 or eke:EK0264_09235 or snj:A7E77_01290 or cuh:BJN34_31060 or cdo:CDOO_09020 or mauu:NCTC10437_04564 or dein:DAAJ005_01460 or hru:Halru_1330 or psee:FRP1_20730 or rpa:RPA1710 or bxe:Bxe_C0702 or mgi:Mflv_2442 or psey:GU243_03785 or sand:H3309_14440 or mav:MAV_2593 or mva:Mvan_3808 or reu:Reut_B3835 or rha:RHA1_ro10306 or rpt:Rpal_1908 or mva:Mvan_3918 or mdu:MDUV_26110 or nno:NONO_c31630 or mva:Mvan_0281 or aol:S58_21410 or rpa:RPA4798 or mvq:MYVA_4007 or rca:Rcas_1889 or mauu:NCTC10437_05489 or mvq:MYVA_1729 or dit:C3V38_08715 or fal:FRAAL2621 or mmal:CKJ54_10545 or mvq:MYVA_4002 or rme:Rmet_4575 or mvq:MYVA_2460 or rpc:RPC_2197 or mmi:MMAR_3982 or err:DVR09_05375 or reh:H16_B0722 or fre:Franean1_4497 or rpe:RPE_3823

10. primary_alcohol:NAD+ oxidoreductase, EC 1.1.1.1, 1.1.1.71
   1-Alcohol + NAD ⇌ NADH + H+ + RCHO  (cytosol)
   Genes: reh:H16_B1699 or mit:OCO_22960 or mauu:NCTC10437_04924 or rrz:CS378_05535 or aau:AAur_1866 or tvo:TVG1348694 or mauu:NCTC10437_03082 or msm:MSMEG_6616 or mva:Mvan_5476 or hya:HY04AAS1_1631 or mauu:NCTC10437_00496 or rpb:RPB_1148 or ncv:NCAV_1789 or toy:FO059_07865 or chu:CHU_1246 or mye:AB431_25995 or mcb:Mycch_2807 or bal:BACI_c34570

11. Aldehyde:NAD+ oxidoreductase, EC 1.2.1.3, 1.2.1.5
   RCHO + H2O + NAD ⇌ Fatty acid + NADH + 2 H+  (cytosol)
   Genes: mva:Mvan_4156 or mgo:AFA91_08340 or msp:Mspyr1_36850 or rop:ROP_pROB01-04030 or bxe:Bxe_A0172 or mauu:NCTC10437_01352 or mdu:MDUV_09910 or mdu:MDUV_09510 or mgi:Mflv_4119 or mgi:Mflv_1600 or mdu:MDUV_52250 or mauu:NCTC10437_00246 or mauu:NCTC10437_00103 or rme:Rmet_4856 or mdu:MDUV_29440

Genes: mdu:MDUV_51180, cbw:RR42_s3042, mcht:MCHIJ_42380, mdu:MDUV_10340, mauu:NCTC10437_03833, pnp:IJ22_32830, amyb:BKN51_05285, msp:Mspyr1_46770, mkn:MKAN_10100, mauu:NCTC10437_01327, mye:AB431_25730, mauu:NCTC10437_00634, mva:Mvan_1226, mauu:NCTC10437_01053, mva:Mvan_4851, mvq:MYVA_4022, mrh:MycrhN_0135, msp:Mspyr1_14610, sdf:ACG33_12435, mgi:Mflv_1568, mva:Mvan_4253, mye:AB431_14425, mdu:MDUV_10150, mdu:MDUV_28980, fri:FraEuI1c_5280, mvq:MYVA_3930, mcb:Mycch_1731, mva:Mvan_5216, mcb:Mycch_3990, stri:C7M71_000520, mgi:Mflv_4354, mrh:MycrhN_0130, mva:Mvan_1272, dex:HWD60_13890, mvq:MYVA_1709, mva:Mvan_5613, mauu:NCTC10437_04408, mvq:MYVA_4811, mauu:NCTC10437_01941, mauu:NCTC10437_02189, dih:G7047_23800, mcb:Mycch_2459, mmal:CKJ54_10525, rpa:RPA1709, bic:LMTR13_05485, msa:Mycsm_00059, eke:EK0264_09235, snj:A7E77_01290, cuh:BJN34_31060, ctc:CTC_01387, sje:AAV35_002160, cdo:CDOO_09020, mauu:NCTC10437_04564, dein:DAAJ005_01460, hru:Halru_1330, psee:FRP1_20730, rpa:RPA1710, bxe:Bxe_C0702, mgi:Mflv_2442, psey:GU243_03785, sand:H3309_14440, mav:MAV_2593, mva:Mvan_3808, gtm:GT3921_01995, reu:Reut_B3835, rha:RHA1_ro10306, rpt:Rpal_1908, mva:Mvan_3918, mdu:MDUV_26110, nno:NONO_c31630, reh:H16_B0752, mva:Mvan_0281, aol:S58_21410, rpa:RPA4798, mvq:MYVA_4007, rca:Rcas_1889, mauu:NCTC10437_05489, mvq:MYVA_1729, dit:C3V38_08715, fal:FRAAL2621, mmal:CKJ54_10545, mvq:MYVA_4002, rme:Rmet_4575, mvq:MYVA_2460, rpc:RPC_2197, mmi:MMAR_3982, err:DVR09_05375, reh:H16_B0722, fre:Franean1_4497, ptb:DER53_04220, bmb:BruAb1_1314, rpe:RPE_3823, axn:AX27061_0112, mmal:CKJ54_12890, mauu:NCTC10437_04582, mauu:NCTC10437_00264, mgi:Mflv_2505, abs:AZOBR_p270122, mcb:Mycch_3750, asd:AS9A_0436, mauu:NCTC10437_04986, fre:Franean1_3389, mit:OCO_22970, reh:H16_A2148, nno:NONO_c37230, mfj:MFLOJ_40910, abf:AMK58_22500, mphl:MPHLCCUG_01917, mvq:MYVA_1875, mcb:Mycch_4433, sjp:SJA_C1-02090, mva:Mvan_4939, aab:A4R43_07105, barc:AOA65_0022, bhz:ACR54_02418, adk:Alide2_1838, mauu:NCTC10437_02965, mva:Mvan_4677, mdu:MDUV_49190, mva:Mvan_4156, mgo:AFA91_08340, msp:Mspyr1_36850, rop:ROP_pROB01-04030, bxe:Bxe_A0172, mauu:NCTC10437_01352, mdu:MDUV_09910, mdu:MDUV_09510, mgi:Mflv_4119, mgi:Mflv_1600, mdu:MDUV_52250, mauu:NCTC10437_00246, mauu:NCTC10437_00103, rme:Rmet_4856, mdu:MDUV_29440, reh:H16_B1699, mit:OCO_22960, mauu:NCTC10437_04924, rrz:CS378_05535, aau:AAur_1866, tvo:TVG1348694, mauu:NCTC10437_03082, msm:MSMEG_6616, mva:Mvan_5476, hya:HY04AAS1_1631, mauu:NCTC10437_00496, rpb:RPB_1148, ncv:NCAV_1789, toy:FO059_07865, chu:CHU_1246, mye:AB431_25995, mcb:Mycch_2807, bal:BACI_c34570, mauu:NCTC10437_04397

Subsystem: Fatty Acid Degradation